Organism: Bos taurus
Category: Metabolite Pathway / Metabolic
Propagated by homology from SMP0018084

Description
A triglyceride (TG, triacylglycerol, TAG, or triacylglyceride) is an ester derived from glycerol and three fatty acids. Triglycerides are the main constituents of body fat in humans and other animals, as well as vegetable fat. They are also present in the blood to enable the bidirectional transference of adipose fat and blood glucose from the liver, and are a major component of human skin oils. (Wikipedia) De novo biosynthesis of triglycerides is also known as the phosphatidic acid pathway, and it is mainly associated with the liver and adipose tissue. All membrane-localized enzymes are coloured dark green in the image. First, dihydroxyacetone phosphate (or glycerone phosphate) from glycolysis is used by the cytosolic enzyme glycerol-3-phosphate dehydrogenase [NAD(+)] to synthesize sn-glycerol 3-phosphate. Second, the mitochondrial outer membrane enzyme glycerol-3-phosphate acyltransferase esterifies an acyl-group to the sn-1 position of sn-glycerol 3-phosphate to form 1-acyl-sn-glycerol 3-phosphate (lysophosphatidic acid or LPA). The next three steps are localized to the endoplasmic reticulum membrane. The enzyme 1-acyl-sn-glycerol-3-phosphate acyltransferase converts LPA into phosphatidic acid (1,2-diacyl-sn-glycerol 3-phosphate) by esterifying an acyl-group to the sn-2 position of the glycerol backbone. Next, magnesium-dependent phosphatidate phosphatase catalyzes the conversion of phosphatidic acid into diacylglycerol. Last, the enzyme diacylglycerol O-acyltransferase synthesizes triacylglycerol from diacylglycerol and a fatty acyl-CoA.

Reactions among these elements
1. Dihydroxyacetone phosphate + NADH => Glycerol 3-phosphate + NAD; enzyme: Glycerol-3-phosphate dehydrogenase [NAD(+)], cytoplasmic (GPD1)
2. LysoPA(16:0/0:0) + Osbondoyl-CoA => Coenzyme A + PA(16:0/22:5(4Z,7Z,10Z,13Z,16Z)); enzyme: 1-Acyl-sn-glycerol-3-phosphate acyltransferase (AGPAT1)
3. PA(16:0/22:5(4Z,7Z,10Z,13Z,16Z)) + Water => DG(16:0/22:5(4Z,7Z,10Z,13Z,16Z)/0:0) + Phosphate; enzyme: Phosphatidate phosphatase
4. DG(16:0/22:5(4Z,7Z,10Z,13Z,16Z)/0:0) + γ-Linolenoyl-CoA => TG(16:0/22:5(4Z,7Z,10Z,13Z,16Z)/18:3(6Z,9Z,12Z)) + Coenzyme A; enzyme: Diacylglycerol O-acyltransferase

Proteins
Glycerol-3-phosphate dehydrogenase [NAD(+)], cytoplasmic (GPD1, Q5EA88)

Metabolites
Coenzyme A; DG(16:0/22:5(4Z,7Z,10Z,13Z,16Z)/0:0); Dihydroxyacetone phosphate; Glycerol 3-phosphate; Hydrogen Ion; LysoPA(16:0/0:0); NAD; NADH; Osbondoyl-CoA; PA(16:0/22:5(4Z,7Z,10Z,13Z,16Z)); Phosphate; TG(16:0/22:5(4Z,7Z,10Z,13Z,16Z)/18:3(6Z,9Z,12Z)); Water; γ-Linolenoyl-CoA

References
PMID 16305752, PMID 16276094, PMID 11860120, PMID 19393038, PMID 11827942, PMID 12077321

Pathway: De Novo Triacylglycerol Biosynthesis TG(16:0/22:5(4Z,7Z,10Z,13Z,16Z)/18:3(6Z,9Z,12Z)) (SMP0152064)